Model Exported from COBRA Toolbox (cnapy-org/CNApy-projects): Intracellular demand
Organism: Escherichia coli str. K-12 substr. MG1655
4 reactions.
The model file names no subsystems; reactions are grouped by the subsystem or pathway that their identifiers have in BiGG, VMH, KEGG or MetaCyc, so a group may be only a fragment of its pathway.

Boundary reactions, cytoplasm, leaves the system: P-Cresol; 5'-deoxyribose; S-Adenosyl-4-methylthio-2-oxobutanoate; (2R,4S)-2-methyl-2,3,3,4-tetrahydroxytetrahydrofuran.